One subsystem of Genome-scale metabolic model for hepatocytes, iHepatocytes2322 (SysBioChalmers/EnzymeConstrained_humanModels), a genome-scale metabolic model of Homo sapiens: 91 reactions and 95 genes.

- 5-pp-inspP5_C6H19O27P7 + H2O_H2O → myo-inositol-hexakisphosphate_C6H18O24P6 + Pi_H3PO4 in the nucleus. HMR_7654 (EC 2.7.4.21), encoded by (IP6K2) or (PPIP5K2) or (PPIP5K1).
- 1D-myo-inositol-1,3,4,6-tetrakisphosphate_C6H16O18P4 + ATP_C10H16N5O13P3 → 1D-myo-inositol-1,3,4,5,6-pentakisphosphate_C6H17O21P5 + ADP_C10H15N5O10P2 in the nucleus. HMR_8800 (EC 2.7.1.151), encoded by IPMK.
- 1D-myo-inositol-bisdiphosphate-tetrakisphosphate_C6H20O30P8 + 2 H2O_H2O → 1D-myo-inositol-1,3,4,5,6-pentakisphosphate_C6H17O21P5 + Pi_H3PO4 + PPi_H4O7P2 in the nucleus. HMR_8836 (EC 2.7.4.21), encoded by (IP6K2) or (PPIP5K2) or (PPIP5K1).
- H2O_H2O + PI pool_C11H17O13PR2 → 1,2-diacylglycerol-LD-PI pool_C5H6O5R2 + inositol-1-phosphate_C6H13O9P in the cytosol. HMR_0663 (EC 3.1.4.11), encoded by (PLCB4) or (PLCH1) or (PLCD4) or (PLCL1) or (PLCG1) or (PLCB2) or (PLCE1) or (PLCZ1) or (PLCH2) or (PLCB3) or (PLCL2) or (PLCD3) or (ENSG00000182621) or (PLCD1) or (ENSG00000197943) or (PLCXD2).
- inositol-1-phosphate_C6H13O9P → glucose-6-phosphate_C6H13O9P in the cytosol. HMR_4308 (EC 5.5.1.4), encoded by ISYNA1.
- glucose-6-phosphate_C6H13O9P → 1D-myo-inositol-3-phosphate_C6H13O9P in the cytosol. HMR_6572 (EC 5.5.1.4), encoded by ISYNA1.
- 1D-myo-inositol-3-phosphate_C6H13O9P + H2O_H2O → inositol_C6H12O6 + Pi_H3PO4 in the cytosol. HMR_6571 (EC 3.1.3.25), encoded by (BPNT2) or (IMPA1) or (IMPA2).
- inositol_C6H12O6 + O2_O2 → glucuronate_C6H10O7 + H2O_H2O in the cytosol. HMR_6539 (EC 1.13.99.1), encoded by MIOX.
- H2O_H2O + inositol-1-phosphate_C6H13O9P → inositol_C6H12O6 + Pi_H3PO4 in the cytosol. HMR_6540 (EC 3.1.3.25), encoded by (BPNT2) or (IMPA1) or (IMPA2).
- 1-phosphatidyl-1D-myo-inositol-3-phosphate_C11H18O16P2R2 + H2O_H2O → PI pool_C11H17O13PR2 + Pi_H3PO4 in the cytosol. HMR_6543 (EC 3.1.3.64), encoded by (MTMR12) or (MTM1).
- ATP_C10H16N5O13P3 + PI pool_C11H17O13PR2 → 1-phosphatidyl-1D-myo-inositol-3-phosphate_C11H18O16P2R2 + ADP_C10H15N5O10P2 in the cytosol. HMR_6542 (EC 2.7.1.137), encoded by PIK3C3.
- 1-phosphatidyl-1D-myo-inositol-3-phosphate_C11H18O16P2R2 + ATP_C10H16N5O13P3 → 1-phosphatidyl-myo-inositol-3,5-bisphosphate_C11H19O19P3R2 + ADP_C10H15N5O10P2 in the cytosol. HMR_6544 (EC 2.7.1.150), encoded by PIKFYVE.
- 1-phosphatidyl-myo-inositol-3,5-bisphosphate_C11H19O19P3R2 + H2O_H2O → 1-phosphatidyl-1D-myo-inositol-3-phosphate_C11H18O16P2R2 + Pi_H3PO4 in the cytosol. HMR 6545 (EC 3.1.3.-), encoded by (MTMR7) or (PHPT1) or (MTMR1) or (MTMR2) or (TNS2) or (NT5DC3) or (FIG4) or (PLPPR5) or (RPAP2) or (NT5C) or (SGPP1) or (CTDSPL2) or (PTPRQ) or (MTMR6) or (PTPDC1) or (SGPP2) or (INPPL1) or (PMPCA) or (PIK3R4) or (INPP5F) or (NT5M) or (PLPP6) or (SACM1L) or (MDP1).
- 1-phosphatidyl-1D-myo-inositol-3-phosphate_C11H18O16P2R2 + ATP_C10H16N5O13P3 → 1-phosphatidyl-1D-myo-inositol-3,4-bisphosphate_C11H19O19P3R2 + ADP_C10H15N5O10P2 in the cytosol. HMR_8813 (EC 2.7.1.68), encoded by (PIP5K1B) or (PIP5K1A) or (PIP5K1C).
- 1-phosphatidyl-1D-myo-inositol-3,4-bisphosphate_C11H19O19P3R2 + H2O_H2O → 1-phosphatidyl-1D-myo-inositol-3-phosphate_C11H18O16P2R2 + Pi_H3PO4 in the cytosol. 1-Phosphatidyl-1D-Myo-Inositol-3, 4-Bisphosphate 4-Phosphohydrolase (EC 3.1.3.66), encoded by (INPP4A) or (INPP4B).
- 1-phosphatidyl-1D-myo-inositol-3-phosphate_C11H18O16P2R2 + ATP_C10H16N5O13P3 → ADP_C10H15N5O10P2 + phosphatidylinositol-3,5-bisphosphate_C11H19O19P3R2 in the cytosol. HMR_8815 (EC 2.7.1.68), encoded by (PIP5K1B) or (PIP5K1A) or (PIP5K1C).
- 1D-myo-inositol-1,3,4,5,6-pentakisphosphate_C6H17O21P5 + ADP_C10H15N5O10P2 ⇌ 1D-myo-inositol-3,4,5,6-tetrakisphosphate_C6H16O18P4 + ATP_C10H16N5O13P3 in the cytosol. HMR_6575 (EC 2.7.1.134), encoded by ITPK1.
- ATP_C10H16N5O13P3 + PI pool_C11H17O13PR2 → 1-phosphatidyl-1D-myo-inositol-4-phosphate_C11H18O16P2R2 + ADP_C10H15N5O10P2 in the cytosol. HMR_6546 (EC 2.7.1.67), encoded by (PI4K2B) or (PI4KB) or (PI4K2A) or (PI4KA).
- 1-phosphatidyl-1D-myo-inositol-4-phosphate_C11H18O16P2R2 + H2O_H2O → PI pool_C11H17O13PR2 + Pi_H3PO4 in the cytosol. HMR_6547 (EC 3.1.3.-), encoded by (MTMR7) or (PHPT1) or (MTMR1) or (MTMR2) or (TNS2) or (NT5DC3) or (FIG4) or (PLPPR5) or (NT5C) or (SGPP1) or (CTDSPL2) or (PTPRQ) or (MTMR6) or (PTPDC1) or (SGPP2) or (INPPL1) or (PMPCA) or (INPP5F) or (NT5M) or (PLPP6) or (SACM1L) or (MDP1).
- ATP_C10H16N5O13P3 + PI pool_C11H17O13PR2 → 1-phosphatidyl-1D-myo-inositol-5-phosphate_C11H18O16P2R2 + ADP_C10H15N5O10P2 in the cytosol. HMR_6579 (EC 2.7.1.68), encoded by (PIP5K1B) or (PIP5K1A) or (PIP5K1C).
- 1-phosphatidyl-1D-myo-inositol-5-phosphate_C11H18O16P2R2 + ATP_C10H16N5O13P3 → ADP_C10H15N5O10P2 + phosphatidylinositol-4,5-bisphosphate_C11H19O19P3R2 in the cytosol. HMR_6554 (EC 2.7.1.149), encoded by (ENSG00000141720) or (PIP4K2A) or (PIP4K2C).
- H2O_H2O + phosphatidylinositol-4,5-bisphosphate_C11H19O19P3R2 → 1-phosphatidyl-1D-myo-inositol-4-phosphate_C11H18O16P2R2 + Pi_H3PO4 in the cytosol. HMR_6552 (EC 3.1.3.36), encoded by (SYNJ2) or (OCRL) or (INPP5E) or (SYNJ1) or (INPP5B).
- 1-phosphatidyl-1D-myo-inositol-4-phosphate_C11H18O16P2R2 + ATP_C10H16N5O13P3 → 1-phosphatidyl-1D-myo-inositol-3,4-bisphosphate_C11H19O19P3R2 + ADP_C10H15N5O10P2 in the cytosol. HMR_6548 (EC 2.7.1.154), encoded by (PIK3C2A) or (PIK3C2B) or (PIK3C2G) or (PIK3R5).
- 1-phosphatidyl-1D-myo-inositol-3,4-bisphosphate_C11H19O19P3R2 + H2O_H2O → 1-phosphatidyl-1D-myo-inositol-4-phosphate_C11H18O16P2R2 + Pi_H3PO4 in the cytosol. Phosphatidylinositol-3, 4, 5-Trisphosphate 3-Phosphatase (EC 3.1.3.67), encoded by PTEN.
- 1-phosphatidyl-1D-myo-inositol-4-phosphate_C11H18O16P2R2 + ATP_C10H16N5O13P3 → ADP_C10H15N5O10P2 + phosphatidylinositol-4,5-bisphosphate_C11H19O19P3R2 in the cytosol. HMR_6551 (EC 2.7.1.68), encoded by (PIP5K1B) or (PIP5K1A) or (PIP5K1C).
- H2O_H2O + phosphatidylinositol-4,5-bisphosphate_C11H19O19P3R2 → 1-phosphatidyl-1D-myo-inositol-5-phosphate_C11H18O16P2R2 + Pi_H3PO4 in the cytosol. HMR_6553 (EC 3.1.3.78), encoded by (PIP4P2) or (PIP4P1).
- 1-phosphatidyl-1D-myo-inositol-5-phosphate_C11H18O16P2R2 + H2O_H2O → PI pool_C11H17O13PR2 + Pi_H3PO4 in the cytosol. Phosphatidylinositol-3, 4, 5-Trisphosphate 3-Phosphatase (EC 3.1.3.67), encoded by PTEN.
- H2O_H2O + PI pool_C11H17O13PR2 → 1,2-diacylglycerol-LD-TAG pool_C5H6O5R2 + inositol-1-phosphate_C6H13O9P in the cytosol. HMR_8832 (EC 3.1.4.11), encoded by (PLCB4) or (PLCH1) or (PLCD4) or (PLCL1) or (PLCG1) or (PLCB2) or (PLCE1) or (PLCZ1) or (PLCH2) or (PLCB3) or (PLCL2) or (PLCD3) or (ENSG00000182621) or (PLCD1) or (ENSG00000197943) or (PLCXD2).
- 1-phosphatidyl-1D-myo-inositol-5-phosphate_C11H18O16P2R2 + ATP_C10H16N5O13P3 → 1-phosphatidyl-myo-inositol-3,5-bisphosphate_C11H19O19P3R2 + ADP_C10H15N5O10P2 in the cytosol. HMR_6587 (EC 2.7.1.137), encoded by PIK3C3.
- 1-phosphatidyl-1D-myo-inositol-5-phosphate_C11H18O16P2R2 + ATP_C10H16N5O13P3 → ADP_C10H15N5O10P2 + phosphatidylinositol-3,5-bisphosphate_C11H19O19P3R2 in the cytosol. HMR_8824 (EC 2.7.1.137), encoded by PIK3C3.
- H2O_H2O + phosphatidylinositol-3,5-bisphosphate_C11H19O19P3R2 → 1-phosphatidyl-1D-myo-inositol-5-phosphate_C11H18O16P2R2 + Pi_H3PO4 in the cytosol. HMR_6591 (EC 3.1.3.-), encoded by (MTMR7) or (PHPT1) or (MTMR1) or (MTMR2) or (TNS2) or (NT5DC3) or (FIG4) or (PLPPR5) or (NT5C) or (SGPP1) or (CTDSPL2) or (PTPRQ) or (MTMR6) or (PTPDC1) or (SGPP2) or (INPPL1) or (PMPCA) or (INPP5F) or (NT5M) or (PLPP6) or (SACM1L) or (MDP1).
- ATP_C10H16N5O13P3 + phosphatidylinositol-3,5-bisphosphate_C11H19O19P3R2 → ADP_C10H15N5O10P2 + phosphatidylinositol-3,4,5-trisphosphate_C11H20O22P4R2 in the cytosol. 1-Phosphatidylinositol-4-Phosphate 5-Kinase (EC 2.7.1.68), encoded by (PIP5K1B) or (PIP5K1A) or (PIP5K1C).
- H2O_H2O + phosphatidylinositol-3,4,5-trisphosphate_C11H20O22P4R2 → phosphatidylinositol-4,5-bisphosphate_C11H19O19P3R2 + Pi_H3PO4 in the cytosol. HMR_6556 (EC 3.1.3.67), encoded by PTEN.
- ATP_C10H16N5O13P3 + phosphatidylinositol-4,5-bisphosphate_C11H19O19P3R2 → ADP_C10H15N5O10P2 + phosphatidylinositol-3,4,5-trisphosphate_C11H20O22P4R2 in the cytosol. HMR_6555 (EC 2.7.1.153), encoded by (PIK3CB) or (PIK3R2) or (PIK3CG) or (PIK3R3) or (PIK3CA) or (HCST) or (PIK3R5) or (PIK3R1) or (PIK3CD).
- H2O_H2O + phosphatidylinositol-3,4,5-trisphosphate_C11H20O22P4R2 → 1-phosphatidyl-1D-myo-inositol-3,4-bisphosphate_C11H19O19P3R2 + Pi_H3PO4 in the cytosol. HMR_6557 (EC 3.1.3.-), encoded by (MTMR7) or (PHPT1) or (MTMR1) or (MTMR2) or (TNS2) or (NT5DC3) or (FIG4) or (PLPPR5) or (NT5C) or (SGPP1) or (CTDSPL2) or (PTPRQ) or (MTMR6) or (PTPDC1) or (SGPP2) or (INPPL1) or (PMPCA) or (INPP5F) or (NT5M) or (PLPP6) or (SACM1L) or (MDP1).
- 1-phosphatidyl-1D-myo-inositol-3,4-bisphosphate_C11H19O19P3R2 + ATP_C10H16N5O13P3 → ADP_C10H15N5O10P2 + phosphatidylinositol-3,4,5-trisphosphate_C11H20O22P4R2 in the cytosol. HMR_6592 (EC 2.7.1.68), encoded by (PIP5K1B) or (PIP5K1A) or (PIP5K1C).
- H2O_H2O + phosphatidylinositol-3,4,5-trisphosphate_C11H20O22P4R2 → phosphatidylinositol-3,5-bisphosphate_C11H19O19P3R2 + Pi_H3PO4 in the cytosol. Phosphatidylinositol-3, 4, 5-Trisphosphate 3-Phosphatase (EC 3.1.3.67), encoded by PTEN.
- H2O_H2O + phosphatidylinositol-4,5-bisphosphate_C11H19O19P3R2 → 1,2-diacylglycerol-LD-TAG pool_C5H6O5R2 + D-myo-inositol-1,4,5-trisphosphate_C6H15O15P3 in the cytosol. HMR_6559 (EC 3.1.4.11), encoded by (PLCB4) or (PLCH1) or (PLCD4) or (PLCL1) or (PLCG1) or (PLCB2) or (PLCE1) or (PLCZ1) or (PLCH2) or (PLCB3) or (PLCL2) or (PLCD3) or (ENSG00000182621) or (PLCD1) or (ENSG00000197943) or (PLCXD2).
- D-myo-inositol-1,4,5-trisphosphate_C6H15O15P3 + H2O_H2O → 1D-myo-inositol-1,4-bisphosphate_C6H14O12P2 + Pi_H3PO4 in the cytosol. HMR_6560 (EC 3.1.3.56), encoded by (INPP5A) or (INPP5J).
- 1D-myo-inositol-1,4-bisphosphate_C6H14O12P2 + H2O_H2O → 1D-myo-inositol-4-phosphate_C6H13O9P + Pi_H3PO4 in the cytosol. HMR_6561 (EC 3.1.3.57), encoded by INPP1.
- 1D-myo-inositol-4-phosphate_C6H13O9P + H2O_H2O → inositol_C6H12O6 + Pi_H3PO4 in the cytosol. HMR_6562 (EC 3.1.3.25), encoded by (BPNT2) or (IMPA1) or (IMPA2).
- 1D-myo-inositol-1,4-bisphosphate_C6H14O12P2 + H2O_H2O → inositol-1-phosphate_C6H13O9P + Pi_H3PO4 in the cytosol. HMR_8806, no gene assigned.
- ATP_C10H16N5O13P3 + D-myo-inositol-1,4,5-trisphosphate_C6H15O15P3 → 1D-myo-inositol-1,3,4,5-tetrakisphosphate_C6H16O18P4 + ADP_C10H15N5O10P2 in the cytosol. HMR_6563 (EC 2.7.1.127), encoded by (ITPKC) or (ITPKA) or (ITPKB).
- 1D-myo-inositol-1,3,4,5-tetrakisphosphate_C6H16O18P4 + H2O_H2O → D-myo-inositol-1,4,5-trisphosphate_C6H15O15P3 + Pi_H3PO4 in the cytosol. HMR_6564 (EC 3.1.3.62), encoded by MINPP1.
- ATP_C10H16N5O13P3 + D-myo-inositol-1,4,5-trisphosphate_C6H15O15P3 → 1D-myo-inositol-1,4,5,6-tetrakisphosphate_C6H16O18P4 + ADP_C10H15N5O10P2 in the cytosol. HMR_6573 (EC 2.7.1.151), encoded by IPMK.
- 1D-myo-inositol-1,4,5,6-tetrakisphosphate_C6H16O18P4 + ATP_C10H16N5O13P3 → 1D-myo-inositol-1,3,4,5,6-pentakisphosphate_C6H17O21P5 + ADP_C10H15N5O10P2 in the cytosol. HMR_6574 (EC 2.7.1.151), encoded by IPMK.
- 1D-myo-inositol-1,3,4,5,6-pentakisphosphate_C6H17O21P5 + ATP_C10H16N5O13P3 → ADP_C10H15N5O10P2 + myo-inositol-hexakisphosphate_C6H18O24P6 in the cytosol. HMR_6576 (EC 2.7.1.158), encoded by IPPK.
- ATP_C10H16N5O13P3 + myo-inositol-hexakisphosphate_C6H18O24P6 → 5-pp-inspP5_C6H19O27P7 + ADP_C10H15N5O10P2 in the cytosol. HMR_7652 (EC 2.7.4.21), encoded by (IP6K2) or (PPIP5K2) or (PPIP5K1).
- 5-pp-inspP5_C6H19O27P7 + H2O_H2O → myo-inositol-hexakisphosphate_C6H18O24P6 + Pi_H3PO4 in the cytosol. HMR_7655 (EC 3.6.1.52), no gene assigned.
- 5-pp-inspP5_C6H19O27P7 + ATP_C10H16N5O13P3 → 1D-myo-inositol-bisdiphosphate-tetrakisphosphate_C6H20O30P8 + ADP_C10H15N5O10P2 in the cytosol. HMR_7656 (EC 2.7.4.24), encoded by (PPIP5K2) or (PPIP5K1).
- 1D-myo-inositol-bisdiphosphate-tetrakisphosphate_C6H20O30P8 + 2 H2O_H2O → 1D-myo-inositol-1,3,4,5,6-pentakisphosphate_C6H17O21P5 + Pi_H3PO4 + PPi_H4O7P2 in the cytosol. HMR_8835 (EC 2.7.4.21), encoded by (IP6K2) or (PPIP5K2) or (PPIP5K1).
- 1D-myo-inositol-1,3,4,5-tetrakisphosphate_C6H16O18P4 + H2O_H2O → 1D-myo-inositol-1,3,4-trisphosphate_C6H15O15P3 + Pi_H3PO4 in the cytosol. HMR_6565 (EC 3.1.3.56, 3.1.3.86), encoded by (INPP5A) or (INPP5D) or (INPP5J).
- 1D-myo-inositol-1,3,4-trisphosphate_C6H15O15P3 + ATP_C10H16N5O13P3 → 1D-myo-inositol-1,3,4,5-tetrakisphosphate_C6H16O18P4 + ADP_C10H15N5O10P2 in the cytosol. HMR_6566 (EC 2.7.1.159), encoded by ITPK1.
- 1D-myo-inositol-1,3,4-trisphosphate_C6H15O15P3 + ATP_C10H16N5O13P3 → 1D-myo-inositol-1,3,4,6-tetrakisphosphate_C6H16O18P4 + ADP_C10H15N5O10P2 in the cytosol. HMR_6567 (EC 2.7.1.159), encoded by ITPK1.
- 1D-myo-inositol-1,3,4,6-tetrakisphosphate_C6H16O18P4 + ATP_C10H16N5O13P3 → 1D-myo-inositol-1,3,4,5,6-pentakisphosphate_C6H17O21P5 + ADP_C10H15N5O10P2 in the cytosol. HMR_6568 (EC 2.7.1.140), encoded by IPMK.
- 1D-myo-inositol-1,3,4-trisphosphate_C6H15O15P3 + H2O_H2O → 1D-myo-inositol-3,4-bisphosphate_C6H14O12P2 + Pi_H3PO4 in the cytosol. HMR_6569 (EC 3.1.3.57), encoded by INPP1.
- 1D-myo-inositol-3,4-bisphosphate_C6H14O12P2 + H2O_H2O → 1D-myo-inositol-3-phosphate_C6H13O9P + Pi_H3PO4 in the cytosol. HMR_6570 (EC 3.1.3.66), encoded by (INPP4A) or (INPP4B).
- 1D-myo-inositol-1,3,4-trisphosphate_C6H15O15P3 + H2O_H2O → inositol-1,3-bisphosphate_C6H14O12P2 + Pi_H3PO4 in the cytosol. HMR_8801, no gene assigned.
- H2O_H2O + inositol-1,3-bisphosphate_C6H14O12P2 → inositol-1-phosphate_C6H13O9P + Pi_H3PO4 in the cytosol. HMR_8802, no gene assigned.
- 1-phosphatidyl-1D-myo-inositol-4-phosphate_C11H18O16P2R2 + H2O_H2O → 1,2-diacylglycerol-LD-TAG pool_C5H6O5R2 + 1D-myo-inositol-1,4-bisphosphate_C6H14O12P2 in the cytosol. HMR_8822 (EC 3.1.4.11), encoded by (PLCB4) or (PLCH1) or (PLCD4) or (PLCL1) or (PLCG1) or (PLCB2) or (PLCE1) or (PLCZ1) or (PLCH2) or (PLCB3) or (PLCL2) or (PLCD3) or (ENSG00000182621) or (PLCD1) or (ENSG00000197943) or (PLCXD2).
- ATP_C10H16N5O13P3 + PI pool_C11H17O13PR2 → 1-phosphatidyl-1D-myo-inositol-5-phosphate_C11H18O16P2R2 + ADP_C10H15N5O10P2 in the Golgi apparatus. 1-Phosphatidylinositol-4-Phosphate 5-Kinase (EC 2.7.1.68), encoded by (PIP5K1B) or (PIP5K1A) or (PIP5K1C).
- 1-phosphatidyl-1D-myo-inositol-5-phosphate_C11H18O16P2R2 + H2O_H2O → PI pool_C11H17O13PR2 + Pi_H3PO4 in the Golgi apparatus. Phosphatidylinositol-3, 4, 5-Trisphosphate 3-Phosphatase (EC 3.1.3.67), encoded by PTEN.
- 1-phosphatidyl-1D-myo-inositol-5-phosphate_C11H18O16P2R2 + ATP_C10H16N5O13P3 → 1-phosphatidyl-myo-inositol-3,5-bisphosphate_C11H19O19P3R2 + ADP_C10H15N5O10P2 in the Golgi apparatus. HMR_6588 (EC 2.7.1.137), encoded by PIK3C3.
- ATP_C10H16N5O13P3 + PI pool_C11H17O13PR2 → 1-phosphatidyl-1D-myo-inositol-5-phosphate_C11H18O16P2R2 + ADP_C10H15N5O10P2 in the endoplasmic reticulum. HMR_6581 (EC 2.7.1.68), encoded by (PIP5K1B) or (PIP5K1A) or (PIP5K1C).
- 1-phosphatidyl-1D-myo-inositol-5-phosphate_C11H18O16P2R2 + H2O_H2O → PI pool_C11H17O13PR2 + Pi_H3PO4 in the endoplasmic reticulum. HMR_6585 (EC 3.1.3.67), encoded by PTEN.
- ATP_C10H16N5O13P3 + PI pool_C11H17O13PR2 → 1-phosphatidyl-1D-myo-inositol-3-phosphate_C11H18O16P2R2 + ADP_C10H15N5O10P2 in the endoplasmic reticulum. HMR_8827 (EC 2.7.1.154), encoded by (PIK3C2A) or (PIK3C2B) or (PIK3C2G).
- 1-phosphatidyl-1D-myo-inositol-5-phosphate_C11H18O16P2R2 + ATP_C10H16N5O13P3 → 1-phosphatidyl-myo-inositol-3,5-bisphosphate_C11H19O19P3R2 + ADP_C10H15N5O10P2 in the endoplasmic reticulum. HMR_6589 (EC 2.7.1.137), encoded by PIK3C3.
- 1-phosphatidyl-1D-myo-inositol-5-phosphate_C11H18O16P2R2 + ATP_C10H16N5O13P3 → ADP_C10H15N5O10P2 + phosphatidylinositol-3,5-bisphosphate_C11H19O19P3R2 in the endoplasmic reticulum. HMR_8825 (EC 2.7.1.154), encoded by (PIK3C2A) or (PIK3C2B) or (PIK3C2G).
- 1D-myo-inositol-1,3,4,5-tetrakisphosphate_C6H16O18P4 + ATP_C10H16N5O13P3 → 1D-myo-inositol-1,3,4,5,6-pentakisphosphate_C6H17O21P5 + ADP_C10H15N5O10P2 in the nucleus. HMR_8799 (EC 2.7.1.151), encoded by IPMK.
- 1D-myo-inositol-1,4,5,6-tetrakisphosphate_C6H16O18P4 + ATP_C10H16N5O13P3 → 1D-myo-inositol-1,3,4,5,6-pentakisphosphate_C6H17O21P5 + ADP_C10H15N5O10P2 in the nucleus. HMR_8803 (EC 2.7.1.151), encoded by IPMK.
- ATP_C10H16N5O13P3 + D-myo-inositol-1,4,5-trisphosphate_C6H15O15P3 → 1D-myo-inositol-1,4,5,6-tetrakisphosphate_C6H16O18P4 + ADP_C10H15N5O10P2 in the nucleus. HMR_8804 (EC 2.7.1.151), encoded by IPMK.
- ATP_C10H16N5O13P3 + D-myo-inositol-1,4,5-trisphosphate_C6H15O15P3 → 1D-myo-inositol-1,3,4,5-tetrakisphosphate_C6H16O18P4 + ADP_C10H15N5O10P2 in the nucleus. HMR_8805 (EC 2.7.1.151), encoded by IPMK.
- H2O_H2O + phosphatidylinositol-3,4,5-trisphosphate_C11H20O22P4R2 → phosphatidylinositol-4,5-bisphosphate_C11H19O19P3R2 + Pi_H3PO4 in the nucleus. HMR_8807 (EC 3.1.3.67), encoded by PTEN.
- ATP_C10H16N5O13P3 + phosphatidylinositol-4,5-bisphosphate_C11H19O19P3R2 → ADP_C10H15N5O10P2 + phosphatidylinositol-3,4,5-trisphosphate_C11H20O22P4R2 in the nucleus. HMR_8816, no gene assigned.
- H2O_H2O + phosphatidylinositol-3,4,5-trisphosphate_C11H20O22P4R2 → 1-phosphatidyl-1D-myo-inositol-3,4-bisphosphate_C11H19O19P3R2 + Pi_H3PO4 in the nucleus. HMR_8808, no gene assigned.
- 1-phosphatidyl-1D-myo-inositol-3,4-bisphosphate_C11H19O19P3R2 + H2O_H2O → 1-phosphatidyl-1D-myo-inositol-4-phosphate_C11H18O16P2R2 + Pi_H3PO4 in the nucleus. HMR_8809, no gene assigned.
- 1-phosphatidyl-1D-myo-inositol-4-phosphate_C11H18O16P2R2 + ATP_C10H16N5O13P3 → 1-phosphatidyl-1D-myo-inositol-3,4-bisphosphate_C11H19O19P3R2 + ADP_C10H15N5O10P2 in the nucleus. HMR_8819, no gene assigned.
- 1-phosphatidyl-1D-myo-inositol-3,4-bisphosphate_C11H19O19P3R2 + H2O_H2O → 1-phosphatidyl-1D-myo-inositol-3-phosphate_C11H18O16P2R2 + Pi_H3PO4 in the nucleus. HMR_8810, no gene assigned.
- 1-phosphatidyl-1D-myo-inositol-3-phosphate_C11H18O16P2R2 + H2O_H2O → PI pool_C11H17O13PR2 + Pi_H3PO4 in the nucleus. HMR_8812, no gene assigned.
- ATP_C10H16N5O13P3 + PI pool_C11H17O13PR2 → 1-phosphatidyl-1D-myo-inositol-3-phosphate_C11H18O16P2R2 + ADP_C10H15N5O10P2 in the nucleus. HMR_8829, no gene assigned.
- 1-phosphatidyl-1D-myo-inositol-3-phosphate_C11H18O16P2R2 + ATP_C10H16N5O13P3 → 1-phosphatidyl-1D-myo-inositol-3,4-bisphosphate_C11H19O19P3R2 + ADP_C10H15N5O10P2 in the nucleus. HMR_8814, no gene assigned.
- 1-phosphatidyl-1D-myo-inositol-3,4-bisphosphate_C11H19O19P3R2 + ATP_C10H16N5O13P3 → ADP_C10H15N5O10P2 + phosphatidylinositol-3,4,5-trisphosphate_C11H20O22P4R2 in the nucleus. HMR_8811, no gene assigned.
- ATP_C10H16N5O13P3 + PI pool_C11H17O13PR2 → 1-phosphatidyl-1D-myo-inositol-4-phosphate_C11H18O16P2R2 + ADP_C10H15N5O10P2 in the nucleus. HMR_8830, no gene assigned.
- 1-phosphatidyl-1D-myo-inositol-4-phosphate_C11H18O16P2R2 + H2O_H2O → PI pool_C11H17O13PR2 + Pi_H3PO4 in the nucleus. HMR_8820, no gene assigned.
- ATP_C10H16N5O13P3 + PI pool_C11H17O13PR2 → 1-phosphatidyl-1D-myo-inositol-5-phosphate_C11H18O16P2R2 + ADP_C10H15N5O10P2 in the nucleus. HMR_8831, no gene assigned.
- 1-phosphatidyl-1D-myo-inositol-5-phosphate_C11H18O16P2R2 + ATP_C10H16N5O13P3 → ADP_C10H15N5O10P2 + phosphatidylinositol-4,5-bisphosphate_C11H19O19P3R2 in the nucleus. HMR_8826, no gene assigned.
- H2O_H2O + phosphatidylinositol-4,5-bisphosphate_C11H19O19P3R2 → 1-phosphatidyl-1D-myo-inositol-4-phosphate_C11H18O16P2R2 + Pi_H3PO4 in the nucleus. HMR_8817, no gene assigned.
- 1-phosphatidyl-1D-myo-inositol-4-phosphate_C11H18O16P2R2 + ATP_C10H16N5O13P3 → ADP_C10H15N5O10P2 + phosphatidylinositol-4,5-bisphosphate_C11H19O19P3R2 in the nucleus. HMR_8821, no gene assigned.
- H2O_H2O + phosphatidylinositol-4,5-bisphosphate_C11H19O19P3R2 → 1,2-diacylglycerol-LD-TAG pool_C5H6O5R2 + D-myo-inositol-1,4,5-trisphosphate_C6H15O15P3 in the nucleus. HMR_8818 (EC 3.1.4.11), encoded by ENSG00000182621.
- 1-phosphatidyl-1D-myo-inositol-4-phosphate_C11H18O16P2R2 + H2O_H2O → 1,2-diacylglycerol-LD-TAG pool_C5H6O5R2 + 1D-myo-inositol-1,4-bisphosphate_C6H14O12P2 in the nucleus. HMR_8823 (EC 3.1.4.11), encoded by ENSG00000182621.
- H2O_H2O + PI pool_C11H17O13PR2 → 1,2-diacylglycerol-LD-TAG pool_C5H6O5R2 + inositol-1-phosphate_C6H13O9P in the nucleus. HMR_8833 (EC 3.1.4.11), encoded by ENSG00000182621.

Genes: PLCB4, PLCH1, PLCD4, PLCL1, PLCG1, PLCB2, PLCE1, PLCZ1, PLCH2, PLCB3, PLCL2, PLCD3, ENSG00000182621, PLCD1, ENSG00000197943, PLCXD2, ISYNA1, MIOX, BPNT2, IMPA1, IMPA2, PIK3C3, MTMR12, MTM1, PIKFYVE, MTMR7, PHPT1, MTMR1, MTMR2, TNS2, NT5DC3, FIG4, PLPPR5, RPAP2, NT5C, SGPP1, CTDSPL2, PTPRQ, MTMR6, PTPDC1, SGPP2, INPPL1, PMPCA, PIK3R4, INPP5F, NT5M, PLPP6, SACM1L, MDP1, PI4K2B, PI4KB, PI4K2A, PI4KA, PIK3C2A, PIK3C2B, PIK3C2G, PIK3R5, INPP4A, INPP4B, PTEN, PIP5K1B, PIP5K1A, PIP5K1C, SYNJ2, OCRL, INPP5E, SYNJ1, INPP5B, PIP4P2, PIP4P1, ENSG00000141720, PIP4K2A, PIP4K2C, PIK3CB, PIK3R2, PIK3CG, PIK3R3, PIK3CA, HCST, PIK3R1, PIK3CD, INPP5A, INPP5J, INPP1, ITPKC, ITPKA, ITPKB, MINPP1, INPP5D, ITPK1, IPMK, IPPK, IP6K2, PPIP5K2, PPIP5K1

Subsystem: Inositol phosphate metabolism